Amino Acid Metabolism in an organism or community that the file does not name
Subsystem of mba_model (PhysiCelldFBA/dfba_sbml_models), a genome-scale metabolic model of an organism or community that the file does not name. It holds 13 reactions and 17 genes.

1. acetylornithine transaminase (ACOTA), EC 2.6.1.11
   N2-Acetyl-L-ornithine + 2-Oxoglutarate <-> N-Acetyl-L-glutamate-5-semialdehyde + L-Glutamate  (cytoplasm)
   Genes: Mbar_A0871 or Mbar_A2386 or Mbar_A3279

2. N acetyl g glutamyl phosphate reductase (AGPR), EC 1.2.1.38
   N-Acetyl-L-glutamate-5-semialdehyde + Nicotinamide-adenine-dinucleotide-phosphate + Phosphate <-> N-Acetyl-L-glutamyl-5-phosphate + H + Nicotinamide-adenine-dinucleotide-phosphate--reduced  (cytoplasm)
   Genes: Mbar_A2001

3. N acetylglutamate synthase (ACGS), EC 2.3.1.1
   Acetyl-CoA + L-Glutamate -> N-Acetyl-L-glutamate + Coenzyme-A + H  (cytoplasm)
   Genes: Mbar_A0723 or Mbar_A0587 or Mbar_A2003

4. acetylglutamate kinase (ACGK), EC 2.7.2.8
   N-Acetyl-L-glutamate + ATP -> N-Acetyl-L-glutamyl-5-phosphate + ADP  (cytoplasm)
   Genes: Mbar_A1181

5. ornithine transacetylase (ORNTAC), EC 2.3.1.35
   N2-Acetyl-L-ornithine + L-Glutamate <-> N-Acetyl-L-glutamate + Ornithine  (cytoplasm)
   Genes: Mbar_A2003

6. glutamate 5 kinase (GLU5K), EC 2.7.2.11
   ATP + L-Glutamate -> ADP + L-Glutamate-5-phosphate  (cytoplasm)
   Genes: Mbar_A0481

7. 5 Oxoproline amidohydrolase ATP hydrolysing (OPAH), EC 3.5.2.9
   5-Oxoproline + ATP + 2 H2O <-> ADP + L-Glutamate + H + Phosphate  (cytoplasm)
   Genes: Mbar_A3345

8. chorismate mutase (CHORM), EC 5.4.99.5
   chorismate -> Prephenate  (cytoplasm)
   Genes: Mbar_A3126

9. prephenate dehydrogenase (PPND), EC 1.3.1.12
   Nicotinamide-adenine-dinucleotide + Prephenate -> 3-4-Hydroxyphenyl-pyruvate + CO2 + Nicotinamide-adenine-dinucleotide--reduced  (cytoplasm)
   Genes: Mbar_A0924

10. L-Homoserine:NAD+ oxidoreductase (HSDx)
   L-Homoserine + Nicotinamide-adenine-dinucleotide <-> L-Aspartate-4-semialdehyde + H + Nicotinamide-adenine-dinucleotide--reduced  (cytoplasm)
   Genes: Mbar_A1898

11. diphthine synthase (DIPS), EC 2.1.1.98
   S-Adenosyl-L-methionine + 2-3-Carboxy-3-aminopropyl-L-histidine -> S-Adenosyl-L-homocysteine + 2-3-Carboxy-3-methylammonio-propyl-L-histidine + H  (cytoplasm)
   Genes: Mbar_A2900

12. L-cysteinylglycine dipeptidase (AMPTASECG), EC 3.4.11.1, 3.4.11.2, 3.4.11.23
   H2O + Cys-Gly -> L-Cysteine + Glycine  (cytoplasm)
   Genes: Mbar_A2053

13. O3-Acetyl-L-serine acetate-lyase (adding hydrogen sulfide) (ACSERHS)
   O-Acetyl-L-serine + Reduced-thioredoxin + Thiosulfate -> Acetate + L-Cysteine + H + Sulfite + Oxidized-thioredoxin  (cytoplasm)
   Genes: Mbar_A2422 or Mbar_A2427